One subsystem of biomass (sysbiolux/ISB705MetabolicNetworkModeling), a genome-scale metabolic model of Homo sapiens: 22 reactions and 10 genes.

reaction | equation | compartment | EC | gene rule | PMID
"Chondroitin Sulfate A Proteoglycan Protease, Lysosomal (Endosome)" | H2O + Chondroitin Sulfate A (GalNac4S-Glca) Proteoglycan → Protein-Linked Serine Residue (Glycosaminoglycan Attachment Site) + "Chondroitin Sulfate A (GalNac4S-Glca), Free Chain" | lysosome | - | - | -
"Beta-N-Acetylhexosaminidase A, Lysosomal" | 2 H2O + "Chondroitin Sulfate A (GalNac4S-Glca), Free Chain" → N-Acetylgalactosamine + Hydrogen Ion + Sulfate + "Chondroitin Sulfate A (GalNac4S-Glca), Degradation Product 2" | lysosome | - | HEXA or (HEXA and HEXB) | -
"Beta-Glucuronidase, Lysosomal" | H2O + "Chondroitin Sulfate A (GalNac4S-Glca), Degradation Product 2" → D-Glucuronic acid + "Chondroitin Sulfate A (GalNac4S-Glca), Degradation Product 3" | lysosome | - | GUSB | -
"N-Acetylgalactosamine-4-Sulfatase, Lysosomal" | H2O + "Chondroitin Sulfate A (GalNac4S-Glca), Degradation Product 3" ⇌ Hydrogen Ion + Sulfate + "Chondroitin Sulfate A (GalNac4S-Glca), Degradation Product 4" | lysosome | - | ARSB or ARSB | -
"Beta-N-Acetylhexosaminidase, Lysosomal" | H2O + "Chondroitin Sulfate A (GalNac4S-Glca), Degradation Product 4" → N-Acetylgalactosamine + "Chondroitin Sulfate A (GalNac4S-Glca), Degradation Product 5" | lysosome | - | (HEXA and HEXB) or HEXA or HEXB | -
"Degradation of Proteoglycan Linkage Region, Lysosomal" | 4 H2O + "Chondroitin Sulfate A (GalNac4S-Glca), Degradation Product 5" → Hydrogen Ion + Sulfate + 2 D-Galactose + D-Glucuronic acid + D-Xylose | lysosome | - | - | -
"N-Acetylgalactosamine-4-Sulfatase, Lysosomal" | H2O + "Chondroitin Sulfate A (GalNac4S-Glca), Free Chain" ⇌ Hydrogen Ion + Sulfate + "Chondroitin Sulfate A (GalNac4S-Glca), Degradation Product 1" | lysosome | - | ARSB or ARSB | -
"Beta-N-Acetylhexosaminidase, Lysosomal" | H2O + "Chondroitin Sulfate A (GalNac4S-Glca), Degradation Product 1" → N-Acetylgalactosamine + "Chondroitin Sulfate A (GalNac4S-Glca), Degradation Product 2" | lysosome | - | (HEXA and HEXB) or HEXA or HEXB | -
"N-Acetylgalactosamine-4-Sulfatase, Lysosomal" | H2O + "Chondroitin Sulfate B / Dermatan Sulfate (Idoa2S-GalNac4S), Free Chain" ⇌ Hydrogen Ion + Sulfate + "Chondroitin Sulfate B / Dermatan Sulfate (Idoa2S-GalNac4S), Degradation Product 1" | lysosome | - | ARSB or ARSB | -
"Beta-N-Acetylhexosaminidase, Lysosomal" | H2O + "Chondroitin Sulfate B / Dermatan Sulfate (Idoa2S-GalNac4S), Degradation Product 1" → N-Acetylgalactosamine + "Chondroitin Sulfate B / Dermatan Sulfate (Idoa2S-GalNac4S), Degradation Product 2" | lysosome | - | HEXA or (HEXA and HEXB) | -
"Iduronate-2-Sulfatase, Lysosomal" | H2O + "Chondroitin Sulfate B / Dermatan Sulfate (Idoa2S-GalNac4S), Degradation Product 2" → Hydrogen Ion + Sulfate + "Chondroitin Sulfate B / Dermatan Sulfate (Idoa2S-GalNac4S), Degradation Product 3" | lysosome | - | IDS or IDS | -
"Alpha-L-Iduronidase, Lysosomal" | H2O + "Chondroitin Sulfate B / Dermatan Sulfate (Idoa2S-GalNac4S), Degradation Product 3" → "Chondroitin Sulfate A (GalNac4S-Glca), Degradation Product 3" + Iduronic acid | lysosome | - | IDUA | -
"N-Acetylgalactosamine-4-Sulfatase, Lysosomal" | H2O + "Chondroitin Sulfate E (GalNac4,6Dis-Glca), Free Chain" ⇌ Hydrogen Ion + Sulfate + "Chondroitin Sulfate E (GalNac4,6Dis-Glca), Degradation Product 1" | lysosome | - | ARSB or ARSB | -
"N-Acetylgalactosamine-6-Sulfatase, Lysosomal" | H2O + "Chondroitin Sulfate E (GalNac4,6Dis-Glca), Degradation Product 1" ⇌ Hydrogen Ion + Sulfate + "Chondroitin Sulfate E (GalNac4,6Dis-Glca), Degradation Product 2" | lysosome | - | CTSA and GLB1 and GALNS and NEU1 | -
"Beta-N-Acetylhexosaminidase, Lysosomal" | H2O + "Chondroitin Sulfate E (GalNac4,6Dis-Glca), Degradation Product 2" → N-Acetylgalactosamine + "Chondroitin Sulfate E (GalNac4,6Dis-Glca), Degradation Product 3" | lysosome | - | (HEXA and HEXB) or HEXA or HEXB | -
"Beta-Glucuronidase, Lysosomal" | H2O + "Chondroitin Sulfate E (GalNac4,6Dis-Glca), Degradation Product 3" → D-Glucuronic acid + "Chondroitin Sulfate E (GalNac4,6Dis-Glca), Degradation Product 4" | lysosome | - | GUSB | -
"N-Acetylgalactosamine-4-Sulfatase, Lysosomal" | H2O + "Chondroitin Sulfate E (GalNac4,6Dis-Glca), Degradation Product 4" ⇌ Hydrogen Ion + Sulfate + "Chondroitin Sulfate E (GalNac4,6Dis-Glca), Degradation Product 5" | lysosome | - | ARSB or ARSB | -
"N-Acetylgalactosamine-6-Sulfatase, Lysosomal" | H2O + "Chondroitin Sulfate E (GalNac4,6Dis-Glca), Degradation Product 5" ⇌ Hydrogen Ion + Sulfate + "Chondroitin Sulfate E (GalNac4,6Dis-Glca), Degradation Product 6" | lysosome | - | CTSA and GLB1 and GALNS and NEU1 | -
"Beta-N-Acetylhexosaminidase, Lysosomal" | H2O + "Chondroitin Sulfate E (GalNac4,6Dis-Glca), Degradation Product 6" → N-Acetylgalactosamine + "Chondroitin Sulfate E (GalNac4,6Dis-Glca), Degradation Product 7" | lysosome | - | (HEXA and HEXB) or HEXA or HEXB | -
"Degradation of Proteoglycan Linkage Region, Lysosomal" | 5 H2O + "Chondroitin Sulfate E (GalNac4,6Dis-Glca), Degradation Product 7" → 2 Hydrogen Ion + 2 Sulfate + 2 D-Galactose + D-Glucuronic acid + D-Xylose | lysosome | - | - | -
"Chondroitin Sulfate B Proteoglycan Protease, Lysosomal (Endosome)" | H2O + Chondroitin Sulfate B / Dermatan Sulfate (Idoa2S-GalNac4S) Proteoglycan → Protein-Linked Serine Residue (Glycosaminoglycan Attachment Site) + "Chondroitin Sulfate B / Dermatan Sulfate (Idoa2S-GalNac4S), Free Chain" | lysosome | - | - | -
"Chondroitin Sulfate E Proteoglycan Protease, Lysosomal (Endosome)" | H2O + "Chondroitin Sulfate E (GalNac4,6Dis-Glca) Proteoglycan" → Protein-Linked Serine Residue (Glycosaminoglycan Attachment Site) + "Chondroitin Sulfate E (GalNac4,6Dis-Glca), Free Chain" | lysosome | - | - | -

Genes: GUSB, IDUA, HEXA, HEXB, IDS, ARSB, CTSA, GLB1, GALNS, NEU1

Subsystem: Chondroitin sulfate degradation